AGORA2 Salmonella enterica subsp enterica serovar Enteritidis str SARB17: Beta-alanine metabolism
Organism: Salmonella enterica subsp enterica serovar Enteritidis str SARB17
8 reactions and 14 genes.

- 4-Aminobutanal + H2O + NAD+ -> 4-Aminobutanoate + 2 H+ + NADH in the cytosol. Aminobutyraldehyde Dehydrogenase (EC 1.2.1.-, 1.2.1.19, 1.2.1.3), encoded by (SEEERB17_RS46835 or WP_000183988.1) or SEEERB17_RS39050 or (WP_001726969.1 or WP_000799940.1 or SEEERB17_RS37060).
- 4-Aminobutanal + H2O + NADP+ <-> 4-Aminobutanoate + 2 H+ + NADPH in the cytosol. 4-Aminobutyraldehyde:nad[c]+ oxidoreductase (EC 1.2.1.3), encoded by SEEERB17_RS46835 or WP_000183988.1.
- L-aspartate + H+ -> beta-alanine + CO2 in the cytosol. Aspartate 1-Decarboxylase (EC 4.1.1.11, 4.1.1.15), encoded by 1029984.3.3784.peg.
- Anserine + H2O <-> 3-Methylhistidine + beta-alanine in the cytosol. beta-Alanyl-N(pai)-methyl-L-histidine hydrolase, encoded by WP_000444529.1.
- beta-Alanopine + H2O + NAD+ <-> beta-alanine + H+ + NADH + Pyruvate in the cytosol. N-(D-1-carboxyethyl)-beta-alanine:NAD+ oxidoreductase(beta-alanine-forming), encoded by WP_000624379.1 or SEEERB17_RS26135.
- H2O + N-Acetyl-beta-alanine <-> Acetate + beta-alanine in the cytosol. N-Acetyl-beta-alanine amidohydrolase, encoded by SEEERB17_RS39380 or WP_001728313.1.
- beta-Alanyl-CoA <-> H+ + Ammonium + acryloyl-CoA(4-) in the cytosol. beta-Alanyl-CoA cmmonia-lyase, encoded by WP_001230052.1 or SEEERB17_RS41655.
- beta-Aminopropion aldehyde + H2O + NAD+ -> beta-alanine + 2 H+ + NADH in the cytosol. Beta-Aminopropion Aldehyde:NAD+ Oxidoreductase, encoded by WP_000183988.1 or SEEERB17_RS46835.